Lactobacillus rhamnosus strain 988_LRHA (Tjmoutinho/Lactobacillus): D-Glutamine and D-glutamate metabolism
Organism: Lacticaseibacillus rhamnosus
3 reactions and 3 genes.
The model file names no subsystems; reactions are grouped by the subsystem or pathway that their identifiers have in BiGG, VMH, KEGG or MetaCyc, so a group may be only a fragment of its pathway.

1. glutamate racemase, EC 5.1.1.3
   L-Glutamate ⇌ D-Glutamate  (cytosol)
   Genes: 47715__SBML_DOTtSBML_DOT__peg_._2328 or 47715__SBML_DOTtSBML_DOT__peg_._544

2. UDP-N-acetylmuramoyl-L-alanine:D-glutamate ligase(ADP-forming), EC 6.3.2.9
   ATP + D-Glutamate + UDP-N-acetylmuramoyl-L-alanine → ADP + Phosphate + H+ + UDP-N-acetylmuramoyl-L-alanyl-D-glutamate  (cytosol)
   Genes: 47715__SBML_DOTtSBML_DOT__peg_._432

3. UDP-N-acetylmuramate:L-alanine ligase (ADP-forming), EC 6.3.2.8
   ATP + L-Alanine + UDP-MurNAc → ADP + Phosphate + H+ + UDP-N-acetylmuramoyl-L-alanine  (cytosol)